glycolysis II (from fructose 6-phosphate) in an organism or community that the file does not name
Subsystem of GCA_013393365.1 (dienerlab/2026_strain_course), a genome-scale metabolic model of an organism or community that the file does not name. It holds 40 reactions and 10 genes.

reaction | equation | compartment | EC | gene rule | PMID
2-phospho-D-glycerate hydro-lyase (phosphoenolpyruvate-forming) | 2-Phospho-D-glycerate <=> H2O + Phosphoenolpyruvate | cytosol | 4.2.1.11 | AP022321_1_738 | -
ATP:pyruvate 2-O-phosphotransferase | H+ + ADP + Phosphoenolpyruvate => Pyruvate + ATP | cytosol | 2.7.1.40 | AP022321_1_1366 | -
ATP:pyruvate,water phosphotransferase | H2O + Pyruvate + ATP => Phosphate + 3 H+ + AMP + Phosphoenolpyruvate | cytosol | 2.7.9.2 | AP022321_1_764 | -
GTP:pyruvate 2-O-phosphotransferase | H+ + Phosphoenolpyruvate + GDP => Pyruvate + GTP | cytosol | 2.7.1.40 | AP022321_1_1366 | -
CTP:pyruvate 2-O-phosphotransferase | H+ + Phosphoenolpyruvate + CDP => Pyruvate + CTP | cytosol | 2.7.1.40 | AP022321_1_1366 | -
CTP:D-fructose-6-phosphate 1-phosphotransferase | CTP + D-fructose-6-phosphate => H+ + CDP + D-fructose-1,6-bisphosphate | cytosol | 2.7.1.11 | AP022321_1_752 | -
D-Fructose-1,6-bisphosphate 1-phosphohydrolase | H2O + D-fructose-1,6-bisphosphate => Phosphate + D-fructose-6-phosphate | cytosol | 3.1.3.11 | AP022321_1_1285 | -
ATP:D-fructose-6-phosphate 1-phosphotransferase | ATP + D-fructose-6-phosphate => H+ + ADP + D-fructose-1,6-bisphosphate | cytosol | 2.7.1.11 | AP022321_1_752 | -
D-fructose-1,6-bisphosphate D-glyceraldehyde-3-phosphate-lyase (glycerone-phosphate-forming) | D-fructose-1,6-bisphosphate <=> Glycerone-phosphate + Glyceraldehyde3-phosphate | cytosol | 4.1.2.13 | AP022321_1_674 | -
D-glyceraldehyde-3-phosphate aldose-ketose-isomerase | Glyceraldehyde3-phosphate <=> Glycerone-phosphate | cytosol | 5.3.1.1 | AP022321_1_736 | -
Sedoheptulose 1,7-bisphosphate D-glyceraldehyde-3-phosphate-lyase | Sedoheptulose 1,7-bisphosphate <=> Glycerone-phosphate + D-Erythrose4-phosphate | cytosol | 4.1.2.13 | AP022321_1_674 | -
D-Fructose 1-phosphate D-glyceraldehyde-3-phosphate-lyase | D-fructose-1-phosphate <=> Glycerone-phosphate + D-Glyceraldehyde | cytosol | 4.1.2.13 | AP022321_1_674 | -
beta-D-fructose-1,6-bisphosphate D-glyceraldehyde-3-phosphate-lyase (glycerone-phosphate-forming) | 1,6-di-O-phosphonato-beta-D-fructofuranose <=> Glycerone-phosphate + Glyceraldehyde3-phosphate | cytosol | 4.1.2.13 | AP022321_1_674 | -
D-Glyceraldehyde-3-phosphate:NAD+ oxidoreductase(phosphorylating) | Phosphate + NAD + Glyceraldehyde3-phosphate <=> H+ + NADH + 1,3-Bisphospho-D-glycerate | cytosol | 1.2.1.12 | AP022321_1_734 | -
ATP:3-phospho-D-glycerate 1-phosphotransferase | ATP + 3-Phosphoglycerate <=> ADP + 1,3-Bisphospho-D-glycerate | cytosol | 2.7.2.3 | AP022321_1_735 | -
3-phospho-D-glycerate 1,2-phosphomutase | H+ + 1,3-Bisphospho-D-glycerate => DPG | cytosol | 5.4.2.11 | - | -
2,3-bisphospho-D-glycerate 2-phosphohydrolase | H2O + DPG => Phosphate + 2 H+ + 3-Phosphoglycerate | cytosol | 5.4.2.11 | - | -
2-Phospho-D-glycerate 2,3-phosphomutase | 2-Phospho-D-glycerate <=> 3-Phosphoglycerate | cytosol | 5.4.2.12 | AP022321_1_737 | -
UTP:D-fructose-6-phosphate 1-phosphotransferase | UTP + D-fructose-6-phosphate => H+ + UDP + D-fructose-1,6-bisphosphate | cytosol | 2.7.1.11 | AP022321_1_752 | -
ITP:D-fructose-6-phosphate 1-phosphotransferase | ITP + D-fructose-6-phosphate => H+ + IDP + D-fructose-1,6-bisphosphate | cytosol | 2.7.1.11 | AP022321_1_752 | -
ITP:pyruvate 2-O-phosphotransferase | H+ + Phosphoenolpyruvate + IDP => Pyruvate + ITP | cytosol | 2.7.1.40 | AP022321_1_1366 | -
ITP:Sedoheptulose 7-phosphate 1-phosphotransferase | ITP + Sedoheptulose7-phosphate => H+ + IDP + Sedoheptulose 1,7-bisphosphate | cytosol | 2.7.1.11 | AP022321_1_752 | -
ITP:D-Tagatose 6-phosphate 1-phosphotransferase | ITP + D-Tagatose 6-phosphate => H+ + IDP + D-Tagatose 1,6-biphosphate | cytosol | 2.7.1.11 | AP022321_1_752 | -
ITP:D-fructose-6-phosphate 1-phosphotransferase | ITP + 6-O-phosphonato-beta-D-fructofuranose => H+ + IDP + 1,6-di-O-phosphonato-beta-D-fructofuranose | cytosol | 2.7.1.11 | AP022321_1_752 | -
beta-D-Fructose 1,6-bisphosphate 1-phosphohydrolase | H2O + 1,6-di-O-phosphonato-beta-D-fructofuranose => Phosphate + 6-O-phosphonato-beta-D-fructofuranose | cytosol | 3.1.3.11 | AP022321_1_1285 | -
CTP:D-fructose-6-phosphate 1-phosphotransferase | CTP + 6-O-phosphonato-beta-D-fructofuranose => H+ + CDP + 1,6-di-O-phosphonato-beta-D-fructofuranose | cytosol | 2.7.1.11 | AP022321_1_752 | -
Fructose-bisphosphatase | H2O + 1,6-di-O-phosphonato-beta-D-fructofuranose => Phosphate + D-fructose-6-phosphate | cytosol | 3.1.3.11 | AP022321_1_1285 | -
UTP:D-fructose-6-phosphate 1-phosphotransferase | UTP + 6-O-phosphonato-beta-D-fructofuranose => H+ + UDP + 1,6-di-O-phosphonato-beta-D-fructofuranose | cytosol | 2.7.1.11 | AP022321_1_752 | -
ATP:D-fructose-6-phosphate 1-phosphotransferase | ATP + 6-O-phosphonato-beta-D-fructofuranose => H+ + ADP + 1,6-di-O-phosphonato-beta-D-fructofuranose | cytosol | 2.7.1.11 | AP022321_1_752 | -
CTP:Sedoheptulose 7-phosphate 1-phosphotransferase | CTP + Sedoheptulose7-phosphate => H+ + CDP + Sedoheptulose 1,7-bisphosphate | cytosol | 2.7.1.11 | AP022321_1_752 | -
CTP:D-Tagatose 6-phosphate 1-phosphotransferase | CTP + D-Tagatose 6-phosphate => H+ + CDP + D-Tagatose 1,6-biphosphate | cytosol | 2.7.1.11 | AP022321_1_752 | -
UTP:pyruvate 2-O-phosphotransferase | H+ + UDP + Phosphoenolpyruvate => Pyruvate + UTP | cytosol | 2.7.1.40 | AP022321_1_1366 | -
UTP:Sedoheptulose 7-phosphate 1-phosphotransferase | UTP + Sedoheptulose7-phosphate => H+ + UDP + Sedoheptulose 1,7-bisphosphate | cytosol | 2.7.1.11 | AP022321_1_752 | -
UTP:D-Tagatose 6-phosphate 1-phosphotransferase | UTP + D-Tagatose 6-phosphate => H+ + UDP + D-Tagatose 1,6-biphosphate | cytosol | 2.7.1.11 | AP022321_1_752 | -
dATP:pyruvate 2-O-phosphotransferase | H+ + Phosphoenolpyruvate + dADP => Pyruvate + dATP | cytosol | 2.7.1.40 | AP022321_1_1366 | -
dGTP:pyruvate 2-O-phosphotransferase | H+ + Phosphoenolpyruvate + dGDP => Pyruvate + dGTP | cytosol | 2.7.1.40 | AP022321_1_1366 | -
NTP:pyruvate O2-phosphotransferase | H+ + Phosphoenolpyruvate + NDP => Pyruvate + NTP | cytosol | 2.7.1.40 | AP022321_1_1366 | -
ATP:Sedoheptulose 7-phosphate 1-phosphotransferase | ATP + Sedoheptulose7-phosphate => H+ + ADP + Sedoheptulose 1,7-bisphosphate | cytosol | 2.7.1.11 | AP022321_1_752 | -
ATP:D-tagatose-6-phosphate 1-phosphotransferase | ATP + D-Tagatose 6-phosphate => H+ + ADP + D-Tagatose 1,6-biphosphate | cytosol | 2.7.1.56 | AP022321_1_752 | -
3-Phospho-D-erythronate hydro-lyase | 3-Phospho-D-erythronate <=> H2O + Phosphoenol-4-deoxy-3-tetrulosonate | cytosol | 4.2.1.11 | AP022321_1_738 | -

Genes: AP022321_1_764, AP022321_1_1366, AP022321_1_738, AP022321_1_752, AP022321_1_1285, AP022321_1_736, AP022321_1_734, AP022321_1_674, AP022321_1_735, AP022321_1_737